# Cysteine and methionine metabolism - Staphylococcus aureus subsp. aureus USA300_TCH1516 (CA-MRSA)
KEGG pathway sax00270
Organism: Staphylococcus aureus subsp. aureus USA300_TCH1516 (CA-MRSA) (Prokaryotes > Bacteria > Bacilli > Staphylococcus)
Genes are placed on KEGG's reference pathway by orthology. The organism may not use every step.
Class: Metabolism > Amino acid metabolism

Methionine biosynthesis, aspartate => homoserine => methionine (module M00017, complete in this genome)
1) L-Aspartate => 4-Phospho-L-aspartate. ATP + L-Aspartate <=> ADP + 4-Phospho-L-aspartate (R00480, EC 2.7.2.4). Catalysed by aspartate kinase: lysC1 (USA300HOU_1271), lysC2 (USA300HOU_1328).
2) 4-Phospho-L-aspartate => L-Aspartate 4-semialdehyde. L-Aspartate 4-semialdehyde + Orthophosphate + NADP+ <=> 4-Phospho-L-aspartate + NADPH + H+ (R02291, EC 1.2.1.11). Catalysed by aspartate-semialdehyde dehydrogenase: asd (USA300HOU_1329).
3) L-Aspartate 4-semialdehyde <=> L-Homoserine. L-Homoserine + NAD+ <=> L-Aspartate 4-semialdehyde + NADH + H+ (R01773, EC 1.1.1.3). Catalysed by homoserine dehydrogenase: thrA (USA300HOU_1273). Alternatively: L-Homoserine + NADP+ <=> L-Aspartate 4-semialdehyde + NADPH + H+ (R01775, EC 1.1.1.3). Catalysed by homoserine dehydrogenase: thrA.
4) L-Homoserine <=> O-Succinyl-L-homoserine. Succinyl-CoA + L-Homoserine <=> CoA + O-Succinyl-L-homoserine (R01777, EC 2.3.1.46). Catalysed by homoserine O-acetyltransferase/O-succinyltransferase: metX (USA300HOU_0012).
5) O-Succinyl-L-homoserine => L-Cystathionine. O-Succinyl-L-homoserine + L-Cysteine <=> L-Cystathionine + Succinate (R03260, EC 2.5.1.48). Catalysed by cystathionine gamma-synthase: USA300HOU_0380.
6) From the product of step 3: L-Homoserine => O-Phospho-L-homoserine. ATP + L-Homoserine <=> ADP + O-Phospho-L-homoserine (R01771, EC 2.7.1.39). Catalysed by homoserine kinase: thrB (USA300HOU_1275).
7) O-Phospho-L-homoserine => L-Cystathionine. Reaction R13363. No gene is listed for this step.
8) L-Cystathionine => L-Homocysteine. L-Cystathionine + H2O <=> L-Homocysteine + Ammonia + Pyruvate (R01286, EC 4.4.1.13). Catalysed by cysteine-S-conjugate beta-lyase: USA300HOU_0379.
9) L-Homocysteine => L-Methionine. 5-Methyltetrahydrofolate + L-Homocysteine <=> Tetrahydrofolate + L-Methionine (R00946, EC 2.1.1.13). Catalysed by methionine synthase / methylenetetrahydrofolate reductase (NADH): USA300HOU_0378. Alternatively: 5-Methyltetrahydropteroyltri-L-glutamate + L-Homocysteine <=> Tetrahydropteroyltri-L-glutamate + L-Methionine (R04405, EC 2.1.1.14). Catalysed by 5-methyltetrahydropteroyltriglutamate--homocysteine methyltransferase: metE (USA300HOU_0377).

Cysteine biosynthesis, serine => cysteine (module M00021, complete in this genome)
1) L-Serine <=> O-Acetyl-L-serine. L-Serine + Acetyl-CoA <=> O-Acetyl-L-serine + CoA (R00586, EC 2.3.1.30). Catalysed by serine O-acetyltransferase: cysE (USA300HOU_0522).
2) O-Acetyl-L-serine + Hydrogen sulfide => L-Cysteine. O-Acetyl-L-serine + Hydrogen sulfide <=> L-Cysteine + Acetate (R00897, EC 2.5.1.47). Catalysed by cysteine synthase: cysK (USA300HOU_0507).

Cysteine biosynthesis, methionine => cysteine (module M00609, partly present)
1) L-Methionine => S-Adenosyl-L-methionine. Orthophosphate + Diphosphate + S-Adenosyl-L-methionine <=> ATP + L-Methionine + H2O (R00177, EC 2.5.1.6). Catalysed by S-adenosylmethionine synthetase: metK (USA300HOU_1777).
2) S-Adenosyl-L-methionine => S-Adenosyl-L-homocysteine. Reaction R10404. No gene is listed for this step.
3) S-Adenosyl-L-homocysteine => S-Ribosyl-L-homocysteine. S-Adenosyl-L-homocysteine + H2O <=> S-Ribosyl-L-homocysteine + Adenine (R00194, EC 3.2.2.9). Catalysed by adenosylhomocysteine nucleosidase: mtnN_pfs (USA300HOU_1600).
4) S-Ribosyl-L-homocysteine => L-Homocysteine. S-Ribosyl-L-homocysteine <=> (S)-4,5-Dihydroxypentane-2,3-dione + L-Homocysteine (R01291, EC 4.4.1.21). Catalysed by S-ribosylhomocysteine lyase: luxS (USA300HOU_2123).
5) L-Homocysteine => L-Cystathionine. Reaction R10305. No gene is listed for this step.
6) L-Cystathionine <=> L-Cysteine. Reaction R01001. No gene is listed for this step.

Further reactions
  5'-Methylthioadenosine => 5-Methylthio-D-ribose. 5'-Methylthioadenosine + H2O <=> Adenine + 5-Methylthio-D-ribose (R01401, EC 3.2.2.9). Catalysed by adenosylhomocysteine nucleosidase: mtnN_pfs.
  4-Methylthio-2-oxobutanoic acid <=> L-Methionine. L-Glutamine + 4-Methylthio-2-oxobutanoic acid <=> 2-Oxoglutaramate + L-Methionine (R12507, EC 2.6.1.117). Catalysed by L-glutamine---4-(methylsulfanyl)-2-oxobutanoate aminotransferase: USA300HOU_2555.
  L-Homoserine => O-Acetyl-L-homoserine. Acetyl-CoA + L-Homoserine <=> CoA + O-Acetyl-L-homoserine (R01776, EC 2.3.1.31). Catalysed by homoserine O-acetyltransferase/O-succinyltransferase: metX.
  O-Acetyl-L-homoserine => L-Homocysteine. O-Acetyl-L-homoserine + Thiosulfate + Thioredoxin + H+ <=> L-Homocysteine + Sulfite + Thioredoxin disulfide + Acetate (R02026). Catalysed by cystathionine gamma-synthase: USA300HOU_0380.
  O-Acetyl-L-homoserine => L-Cystathionine. O-Acetyl-L-homoserine + L-Cysteine <=> L-Cystathionine + Acetate (R03217, EC 2.5.1.48). Catalysed by cystathionine gamma-synthase: USA300HOU_0380.
  O-Succinyl-L-homoserine => 2-Oxobutanoate. O-Succinyl-L-homoserine + H2O <=> 2-Oxobutanoate + Succinate + Ammonia (R00999, EC 2.5.1.48). Catalysed by cystathionine gamma-synthase: USA300HOU_0380.
  2-Oxobutanoate <=> (S)-2-Aminobutanoate. (S)-2-Aminobutanoate + 2-Oxoglutarate <=> 2-Oxobutanoate + L-Glutamate (R10991, EC 2.6.1.42). Catalysed by branched-chain amino acid aminotransferase: ilvE (USA300HOU_0547).
  O-Succinyl-L-homoserine => L-Homocysteine. O-Succinyl-L-homoserine + Hydrogen sulfide <=> L-Homocysteine + Succinate (R01288, EC 2.5.1.48). Catalysed by cystathionine gamma-synthase: USA300HOU_0380.
  L-Cysteine <=> Pyruvate. L-Cysteine + H2O <=> Hydrogen sulfide + Pyruvate + Ammonia (R00782, EC 4.4.1.13). Catalysed by cysteine-S-conjugate beta-lyase: USA300HOU_0379.
  Mercaptopyruvate => 3-Mercaptolactate. 3-Mercaptolactate + NAD+ <=> Mercaptopyruvate + NADH + H+ (R03104, EC 1.1.1.27). Catalysed by L-lactate dehydrogenase: ldh (USA300HOU_0251).
  L-Cystine => Thiocysteine. L-Cystine + H2O <=> Pyruvate + Ammonia + Thiocysteine (R02408, EC 4.4.1.13). Catalysed by cysteine-S-conjugate beta-lyase: USA300HOU_0379.
  L-Serine => Dehydroalanine. L-Serine <=> Dehydroalanine + H2O (R00590, EC 4.3.1.17). Catalysed by L-serine dehydratase: sdhA2 (USA300HOU_2521), sdhB2 (USA300HOU_2522).
  3-Phosphonooxypyruvate <=> 3-Phospho-D-glycerate. 3-Phospho-D-glycerate + NAD+ <=> 3-Phosphonooxypyruvate + NADH + H+ (R01513, EC 1.1.1.95). Catalysed by D-3-phosphoglycerate dehydrogenase / 2-oxoglutarate reductase: serA (USA300HOU_1712).
  O-Phospho-L-serine => L-Cysteine. O-Phospho-L-serine + Hydrogen sulfide <=> L-Cysteine + Orthophosphate (R07274, EC 2.5.1.47). Catalysed by cysteine synthase: cysK.
  L-Methionine S-oxide => L-Methionine. L-Methionine + Thioredoxin disulfide + H2O <=> L-Methionine S-oxide + Thioredoxin (R02025, EC 1.8.4.14). Catalysed by L-methionine (R)-S-oxide reductase: USA300HOU_1706.

Modules complete in this genome
  Cysteine biosynthesis, serine => cysteine (M00021)
  Methionine biosynthesis, aspartate => homoserine => methionine (M00017)
